# Methane metabolism - Escherichia coli B C3029
KEGG pathway ecob00680
Organism: Escherichia coli B C3029 (Prokaryotes > Bacteria > Enterobacteria > Escherichia)
Derived from the reference map by orthology, which does not show that the pathway is active here.
Class: Metabolism > Energy metabolism

Methane is metabolized principally by methanotrophs and methanogens in the global carbon cycle. Methanotrophs consume methane as the only source of carbon, while methanogens produce methane as a metabolic byproduct. Methylotrophs, which are microorganisms that can obtain energy for growth by oxidizing one-carbon compounds, such as methanol and methane, are situated between methanotrophs and methanogens. Methanogens can obtain energy for growth by converting a limited number of substrates to methane under anaerobic conditions. Three types of methanogenic pathways are known: CO2 to methane, methanol to methane, and acetate to methane. Methanogens use 2-mercaptoethanesulfonate (CoM; coenzyme M) as the terminal methyl carrier in methanogenesis and have four enzymes for CoM biosynthesis. Coenzyme B-Coenzyme M heterodisulfide reductase (Hdr), requiring for the final reaction steps of methanogenic pathway, is divided into two types: cytoplasmic HdrABC in most methanogens and membrane-bound HdrED in Methanosarcina species. In methanotrophs and methyltrophs methane is oxidized to form formaldehyde, which is at the diverging point for further oxidation to CO2 for energy source and assimilation for biosynthesis. There are three pathways that convert formaldehyde to C2 or C3 compounds: serine pathway, ribulose monophosphate pathway, and xylulose monophosphate pathway. The first two pathways are found in prokaryotes and the third is found in yeast. As a special case of methylotrophs, various amines can be used as carbon sources in trimethylamine metabolism.

[Serine biosynthesis, glycerate-3P => serine (module M00020, complete in this genome)]
1) 3-Phospho-D-glycerate => 3-Phosphonooxypyruvate. 3-Phospho-D-glycerate + NAD+ <=> 3-Phosphonooxypyruvate + NADH + H+ (R01513, EC 1.1.1.95). Catalysed by D-3-phosphoglycerate dehydrogenase / 2-oxoglutarate reductase: C3029_18470.
2) 3-Phosphonooxypyruvate => O-Phospho-L-serine. O-Phospho-L-serine + 2-Oxoglutarate <=> 3-Phosphonooxypyruvate + L-Glutamate (R04173, EC 2.6.1.52). Catalysed by phosphoserine aminotransferase: C3029_08945.
3) O-Phospho-L-serine => L-Serine. O-Phospho-L-serine + H2O <=> L-Serine + Orthophosphate (R00582, EC 3.1.3.3). Catalysed by phosphoserine phosphatase: serB (C3029_03400).

[Formaldehyde assimilation, xylulose monophosphate pathway (module M00344, partly present)]
1) Formaldehyde => Glycerone. Reaction R01440. No gene is listed for this step.
2) Glycerone => Glycerone phosphate. Reaction R01011. No gene is listed for this step.
3) Glycerone phosphate <=> D-Fructose 1,6-bisphosphate. D-Fructose 1,6-bisphosphate <=> Glycerone phosphate + D-Glyceraldehyde 3-phosphate (R01068, EC 4.1.2.13). Catalysed by fructose-bisphosphate aldolase, class II: C3029_18410; fructose-bisphosphate aldolase, class I: C3029_14640.
4) D-Fructose 1,6-bisphosphate => D-Fructose 6-phosphate. D-Fructose 1,6-bisphosphate + H2O <=> D-Fructose 6-phosphate + Orthophosphate (R00762, EC 3.1.3.11). Catalysed by fructose-1,6-bisphosphatase II: C3029_01245, C3029_18385; fructose-1,6-bisphosphatase I: C3029_02860.

[Further reactions]
- Glycine => L-Serine. 5,10-Methylenetetrahydrofolate + Glycine + H2O <=> Tetrahydrofolate + L-Serine (R00945, EC 2.1.2.1). Catalysed by glycine hydroxymethyltransferase: C3029_16845.
- 2-Phospho-D-glycerate <=> Phosphoenolpyruvate. 2-Phospho-D-glycerate <=> Phosphoenolpyruvate + H2O (R00658, EC 4.2.1.11). Catalysed by enolase 1/2/3: eno (C3029_17830).
- Phosphoenolpyruvate => Oxaloacetate. Orthophosphate + Oxaloacetate <=> H2O + Phosphoenolpyruvate + CO2 (R00345, EC 4.1.1.31). Catalysed by phosphoenolpyruvate carboxylase: C3029_01410.
- Oxaloacetate => (S)-Malate. (S)-Malate + NAD+ <=> Oxaloacetate + NADH + H+ (R00342, EC 1.1.1.37). Catalysed by malate dehydrogenase: C3029_20165.
- Acetate <=> Acetyl phosphate. ATP + Acetate <=> ADP + Acetyl phosphate (R00315, EC 2.7.2.1). Catalysed by acetate kinase: C3029_15665.
- Acetyl phosphate <=> Acetyl-CoA. Acetyl-CoA + Orthophosphate <=> CoA + Acetyl phosphate (R00230, EC 2.3.1.8). Catalysed by phosphate acetyltransferase: C3029_15670.
- Acetate <=> Acetyl-CoA. ATP + Acetate + CoA <=> AMP + Diphosphate + Acetyl-CoA (R00235, EC 6.2.1.1). Catalysed by acetyl-CoA synthetase: C3029_02005.
- (2R)-3-Sulfolactate => 3-Sulfopyruvate. (2R)-3-Sulfolactate + NAD+ <=> 3-Sulfopyruvate + NADH + H+ (R07136, EC 1.1.1.37). Catalysed by malate dehydrogenase: C3029_20165.
- D-Fructose 6-phosphate => D-Fructose 1,6-bisphosphate. ATP + D-Fructose 6-phosphate <=> ADP + D-Fructose 1,6-bisphosphate (R00756, EC 2.7.1.11). Catalysed by 6-phosphofructokinase 1: C3029_01200; 6-phosphofructokinase 2: C3029_12995.
- L-Serine => 5,10-Methylenetetrahydromethanopterin. L-Serine + 5,6,7,8-Tetrahydromethanopterin <=> 5,10-Methylenetetrahydromethanopterin + Glycine + H2O (R09099, EC 2.1.2.1). Catalysed by glycine hydroxymethyltransferase: C3029_16845.
- 2-Phospho-D-glycerate <=> 3-Phospho-D-glycerate (R01518, EC 5.4.2.11, 5.4.2.12). Catalysed by 2,3-bisphosphoglycerate-dependent phosphoglycerate mutase: gpmA (C3029_07445); 2,3-bisphosphoglycerate-independent phosphoglycerate mutase: C3029_22195; 2,3-bisphosphoglycerate-dependent phosphoglycerate mutase: C3029_03360.
- Formate => CO2. Formate + NAD+ <=> H+ + CO2 + NADH (R00519, EC 1.17.1.9). Catalysed by formate dehydrogenase major subunit: C3029_01075, C3029_01080; formate dehydrogenase iron-sulfur subunit: C3029_01070; formate dehydrogenase subunit gamma: C3029_01065.
- CO2 => Formate. CO2 + Hydrogen <=> Formate (R12754, EC 1.17.98.5). Catalysed by formate dehydrogenase (hydrogenase) / hydrogen-dependent carbon dioxide reductase: C3029_02055.
- Pyruvate => Phosphoenolpyruvate. ATP + Pyruvate + H2O <=> AMP + Phosphoenolpyruvate + Orthophosphate (R00199, EC 2.7.9.2). Catalysed by pyruvate, water dikinase: C3029_12885.
- S-(Hydroxymethyl)glutathione => S-Formylglutathione. S-(Hydroxymethyl)glutathione + NAD+ <=> S-Formylglutathione + NADH + H+ (R06983, EC 1.1.1.284). Catalysed by S-(hydroxymethyl)glutathione dehydrogenase / alcohol dehydrogenase: C3029_05385.
- S-Formylglutathione => Formate. S-Formylglutathione + H2O <=> Formate + Glutathione (R00527, EC 3.1.2.12). Catalysed by S-formylglutathione hydrolase: C3029_05380, C3029_14955.
- Trimethylamine N-oxide => Trimethylamine. Trimethylamine + 2 Ferricytochrome c + H2O <=> Trimethylamine N-oxide + 2 Ferrocytochrome c + 2 H+ (R02560, EC 1.7.2.3). Catalysed by trimethylamine-N-oxide reductase (cytochrome c): C3029_09425; trimethylamine-N-oxide reductase (cytochrome c): C3029_13820.

[Other genes on the map]
- C3029_09420: trimethylamine N-oxide reductase cytochrome c-type subunit [K03532]
- torD (C3029_09430): molecular chaperone TorD [K03533]
- C3029_13825: cytochrome C [K07821]

[Compounds on the reference map, across all species]
CO2; Pyruvate; Acetyl-CoA; Acetate; Oxaloacetate; Glycine; Glyoxylate; Formate; L-Serine; Formaldehyde; Phosphoenolpyruvate; L-Tyrosine; D-Fructose 6-phosphate; Tetrahydrofolate; Glycerone phosphate; D-Glyceraldehyde 3-phosphate; Methanol; 5,10-Methylenetetrahydrofolate; (S)-Malate; Hydroxypyruvate; Glycerone; 3-Phospho-D-glycerate; D-Ribulose 5-phosphate; Methylamine; Acetyl phosphate; D-Xylulose 5-phosphate; CO; D-Glycerate; 2-Oxoadipate; D-Fructose 1,6-bisphosphate; Tyramine; Dimethylamine; Trimethylamine; Sulfoacetaldehyde; 2-Phospho-D-glycerate; Methanofuran; Coenzyme F420; Formylmethanofuran; O-Phospho-L-serine; S-Formylglutathione; N-Methyl-L-glutamate; Reduced coenzyme F420; Trimethylamine N-oxide; 5,6,7,8-Tetrahydromethanopterin; 5-Formyl-5,6,7,8-tetrahydromethanopterin; Methane; 3-Phosphonooxypyruvate; Coenzyme M; 2-(Methylthio)ethanesulfonate; 5,10-Methenyltetrahydromethanopterin; L-Malyl-CoA; 5,10-Methylenetetrahydromethanopterin; 5-Methyl-5,6,7,8-tetrahydromethanopterin; Coenzyme B; 5-Amino-6-(1-D-ribitylamino)uracil; Coenzyme M 7-mercaptoheptanoylthreonine-phosphate heterodisulfide; 3-Sulfopyruvate; D-arabino-Hex-3-ulose 6-phosphate; (2R)-O-Phospho-3-sulfolactate; (2R)-3-Sulfolactate; S-(Hydroxymethyl)glutathione; (R)-(Homo)2-citrate; 2-Oxopimelate; 2-Oxosuberate; 7-Oxoheptanoic acid; 7-Mercaptoheptanoic acid; 7-Mercaptoheptanoylthreonine; (-)-threo-Iso(homo)2-citrate; (R)-(Homo)3-citrate; (-)-threo-Iso(homo)3-citrate; 5-Methyl-H4SPT; Tetrahydrosarcinapterin; Coenzyme F420-3; Coenzyme F420-1; Coenzyme F420-0; 7,8-Didemethyl-8-hydroxy-5-deazariboflavin; (2S)-Lactyl-2-diphospho-5'-guanosine; (2S)-2-Phospholactate; cis-(Homo)2-aconitate; cis-(Homo)3-aconitate; gamma-Glutamyltyramine; (5-Formylfuran-3-yl)methyl phosphate; [5-(Aminomethyl)furan-3-yl]methyl phosphate; [5-(Aminomethyl)furan-3-yl]methyl diphosphate; (4-{4-[2-(gamma-L-Glutamylamino)ethyl]phenoxymethyl}furan-2-yl)methanamine; 5-Amino-5-(4-hydroxybenzyl)-6-(D-ribitylimino)-5,6-dihydrouracil; Dehydro coenzyme F420-0; Enolpyruvoyl-2-diphospho-5'-guanosine

[Modules complete in this genome]
- Serine biosynthesis, glycerate-3P => serine (M00020)

[Related pathways]
- Glycolysis / Gluconeogenesis; Pentose phosphate pathway; Glycine, serine and threonine metabolism; Lysine biosynthesis; Glyoxylate and dicarboxylate metabolism; Other carbon fixation pathways; Riboflavin metabolism; Folate biosynthesis; Nitrogen metabolism; Sulfur metabolism
